One subsystem of AGORA2 Cutibacterium acnes HL036PA1, a genome-scale metabolic model of Cutibacterium acnes HL036PA1, version 2.01: 5 reactions and 24 genes.

- ATP + proton + Propionate -> Propinol adenylate + Diphosphate in the cytosol. Propanoate:CoA ligase (AMP-forming) irreversible, encoded by HMPREF9604_RS03280 or HMPREF9604_RS03275 or HMPREF9604_RS12565.
- Propinol adenylate + Coenzyme A <-> AMP + proton + Propanoyl-CoA in the cytosol. Propinol Adenylate:Coa Ligase (AMP-Forming) Ec:6.2.1.17 Ec:6.2.1.1, encoded by HMPREF9604_RS12565 or HMPREF9604_RS03275 or HMPREF9604_RS03280. MetaNetX MNXR5630.
- ATP + D-glycerate -> 3-Phospho-D-glycerate + ADP + proton in the cytosol. ATP:(R)-Glycerate 3-Phosphotransferase Ec:2.7.1.31, encoded by (HMPREF9604_RS12650 or HMPREF9604_RS12710 or HMPREF9604_RS11840 or WP_073842130.1 or HMPREF9604_RS12785 or HMPREF9604_RS07180 or HMPREF9604_RS06875 or HMPREF9604_RS08620 or HMPREF9604_RS03170 or HMPREF9604_RS03470 or HMPREF9604_RS11985 or HMPREF9604_RS02355 or HMPREF9604_RS01215 or HMPREF9604_RS07635 or HMPREF9604_RS03515 or HMPREF9604_RS03460 or HMPREF9604_RS01685 or HMPREF9604_RS05005) or (WP_002524933.1 or HMPREF9604_RS01730). MetaNetX MNXR2756.
- Isocitrate + Nicotinamide adenine dinucleotide phosphate <-> oxalatosuccinate(3-) + proton + Nicotinamide adenine dinucleotide phosphate - reduced in the cytosol. Isocitrate:NADP+ Oxidoreductase (Decarboxylating) Ec:1.1.1.42, encoded by HMPREF9604_RS00795. KEGG R01899; MetaNetX MNXR105340.
- oxalatosuccinate(3-) + proton -> 2-Oxoglutarate + Carbon dioxide in the cytosol. Oxalosuccinate:NADP+ Oxidoreductase (Decarboxylating) Ec:1.1.1.42, encoded by HMPREF9604_RS00795. KEGG R00268; MetaNetX MNXR105305.

Subsystem: Unassigned